Starch and sucrose metabolism in Francisella tularensis subsp. holarctica (strain OSU18)
Subsystem of Path2Models BMID000000141504, a genome-scale metabolic model of Francisella tularensis subsp. holarctica (strain OSU18). It holds 12 reactions and 11 genes.
The model assigns no subsystems; reactions are grouped by the KEGG pathway of their KEGG reaction, so a group may be only a fragment of its pathway. Arrows are two-way because the pipeline did not curate directions.

reaction | equation | compartment | EC | gene rule | PMID
alpha-D-Glucose 6-phosphate ketol-isomerase | beta-D-fructofuranose 6-phosphate(2-) <=> alpha-D-glucose 6-phosphate(2-) | intracellular | 5.3.1.9 | FTH_1430 | -
alpha-D-Glucose 1-phosphate 1,6-phosphomutase | alpha-D-glucose 6-phosphate(2-) <=> alpha-D-glucose 1-phosphate(2-) | intracellular | 5.4.2.10, 5.4.2.2, 5.4.2.5, 5.4.2.6, 5.4.2.8 | FTH_0482 | -
UTP:alpha-D-glucose-1-phosphate uridylyltransferase | H(+) + diphosphate(3-) + UDP-D-glucose(2-) <=> H(+) + UTP (3-) + alpha-D-glucose 1-phosphate(2-) | intracellular | 2.7.7.9 | FTH_1320 | -
ATP:alpha-D-glucose-1-phosphate adenylyltransferase | H(+) + ATP + alpha-D-glucose 1-phosphate(2-) <=> diphosphate(3-) + ADP-D-glucose | intracellular | 2.7.7.27 | FTH_0483 | -
ADP-glucose:1,4-alpha-D-glucan 4-alpha-D-glucosyltransferase | linear maltodextrin + ADP <=> ADP-D-glucose + linear maltodextrin | intracellular | 2.4.1.21 | FTH_0484 | -
1,4-alpha-D-Glucan:1,4-alpha-D-glucan 6-alpha-D-(1,4-alpha-D-glucano)-transferase | linear maltodextrin <=> starch | intracellular | 2.4.1.18 | FTH_0481 | -
1,4-alpha-D-Glucan:orthophosphate alpha-D-glucosyltransferase | linear maltodextrin + alpha-D-glucose 1-phosphate(2-) <=> starch + phosphate | intracellular | 2.4.1.1 | FTH_0485 | -
1,4-alpha-D-Glucan:1,4-alpha-D-glucan 4-alpha-D-glycosyltransferase | maltose <=> D-glucopyranose + linear maltodextrin | intracellular | 2.4.1.25 | FTH_0486 | -
ATP:alpha-D-glucose 6-phosphotransferase | H(+) + alpha-D-glucose 6-phosphate(2-) + ADP <=> ATP + alpha-D-glucose | intracellular | 2.7.1.1, 2.7.1.2 | FTH_0396 or FTH_1250 | -
maltose glucohydrolase | maltose + H2O <=> 2 alpha-D-glucose | intracellular | 3.2.1.20 | FTH_0486 | -
alpha-D-Glucose 6-phosphate phosphohydrolase | H2O + alpha-D-glucose 6-phosphate(2-) <=> phosphate + alpha-D-glucose | intracellular | 3.1.3.9 | FTH_0396 or FTH_1250 | -
ATP:D-fructose 6-phosphotransferase | H(+) + ADP + beta-D-fructofuranose 6-phosphate(2-) <=> beta-D-fructofuranose + ATP | intracellular | 2.7.1.1, 2.7.1.4 | FTH_1446 | -

Genes: FTH_1430, FTH_0482, FTH_0396, FTH_1250, FTH_1320, FTH_1446, FTH_0483, FTH_0481, FTH_0485, FTH_0486, FTH_0484